Pathway: Taurine and hypotaurine metabolism - Virgibacillus sp. SK37
KEGG pathway vir00430
Organism: Virgibacillus sp. SK37 (Prokaryotes > Bacteria > Bacilli > Virgibacillus)
Derived from the reference map by orthology, which does not show that the pathway is active here.
Class: Metabolism > Metabolism of other amino acids

Phosphate acetyltransferase-acetate kinase pathway, acetyl-CoA => acetate (module M00579, complete in this genome):
1. Acetyl-CoA <=> Acetyl phosphate. Acetyl-CoA + Orthophosphate <=> CoA + Acetyl phosphate (R00230, EC 2.3.1.8). Catalysed by phosphate acetyltransferase: eutD (X953_17540).
2. Acetyl phosphate <=> Acetate. ATP + Acetate <=> ADP + Acetyl phosphate (R00315, EC 2.7.2.1). Catalysed by acetate kinase: X953_08540.

Further reactions:
Sulfoacetaldehyde => Acetyl phosphate + Sulfite. Sulfoacetaldehyde + Orthophosphate <=> Acetyl phosphate + Sulfite (R05651, EC 2.3.3.15). Catalysed by sulfoacetaldehyde acetyltransferase: X953_15745, X953_14870.
L-Glutamate => 2-Oxoglutarate. L-Glutamate + NAD+ + H2O <=> 2-Oxoglutarate + Ammonia + NADH + H+ (R00243, EC 1.4.1.2). Catalysed by glutamate dehydrogenase: X953_10740.
Taurine + Pyruvate <=> Sulfoacetaldehyde + L-Alanine (R05652, EC 2.6.1.77). Catalysed by taurine-pyruvate aminotransferase: X953_14880.
L-Alanine <=> Pyruvate. L-Alanine + NAD+ + H2O <=> Pyruvate + Ammonia + NADH + H+ (R00396, EC 1.4.1.1). Catalysed by alanine dehydrogenase: X953_14885, X953_02780.

Modules complete in this genome:
Phosphate acetyltransferase-acetate kinase pathway, acetyl-CoA => acetate (M00579)
